AGORA2 Staphylococcus aureus subsp aureus 112808A: Thiamine metabolism
Organism: Staphylococcus aureus subsp aureus 112808A
9 reactions and 9 genes.

reaction | equation | compartment | EC | gene rule | PMID
THII: tRNA uracil 4-sulfurtransferase | Adenylyl-[ThiS protein] + S-sulfanylcysteine-[IscS protein] + NADPH <=> AMP + HS-[IscS protein] + NADP+ + Thiocarboxy-[ThiS protein] | cytosol | - | 1137132.3.967_21.peg | -
THZPSN: thiazole phosphate synthesis | ATP + L-cysteine + 1-deoxy-D-xylulose 5-phosphate + L-tyrosine => 4-Hydroxy-benzyl alcohol + 4-Methyl-5-(2-phosphoethyl)-thiazole + L-alanine + AMP + CO2 + H2O + H+ + Diphosphate | cytosol | - | unknown genes and M140OLGA_RS10550 and unknown genes | -
TMPPP: thiamine-phosphate diphosphorylase | 2-Methyl-4-amino-5-hydroxymethylpyrimidine diphosphate + 4-Methyl-5-(2-phosphoethyl)-thiazole + H+ => Diphosphate + Thiamin monophosphate | cytosol | 2.5.1.3 | M140OLGA_RS05225 | -
TMPPP_1: Thiamine-phosphate diphosphorylase | 2-Methyl-4-amino-5-hydroxymethylpyrimidine diphosphate + 4-Methyl-5-[2-(phosphonooxy)ethyl]-1,3-thiazole-2-carboxylate + 2 H+ <=> CO2 + Diphosphate + Thiamin monophosphate | cytosol | - | 1137132.3.162_5.peg | -
TMDPK: Thiamin Pyrophosphokinase (Ec 2.7.6.2) | ATP + Thiamin => AMP + H+ + Thiamine diphosphate | cytosol | 2.7.6.2 | M140OLGA_RS04785 | -
TMN: thiaminase | H2O + Thiamin => 4-Amino-5-hydroxymethyl-2-methylpyrimidine + 4-Methyl-5-(2-hydroxyethyl)-thiazole + H+ | cytosol | 3.5.99.2 | M140OLGA_RS05210 | -
HMPK1: hydroxymethylpyrimidine kinase (ATP) | 4-Amino-5-hydroxymethyl-2-methylpyrimidine + ATP => 4-Amino-2-methyl-5-phosphomethylpyrimidine + ADP + H+ | cytosol | 2.7.1.49 | M140OLGA_RS05215 | -
PMPK: phosphomethylpyrimidine kinase | 4-Amino-2-methyl-5-phosphomethylpyrimidine + ATP => 2-Methyl-4-amino-5-hydroxymethylpyrimidine diphosphate + ADP | cytosol | 2.7.4.7 | 1137132.3.160_18.peg | -
HETZK: hydroxyethylthiazole kinase | 4-Methyl-5-(2-hydroxyethyl)-thiazole + ATP => 4-Methyl-5-(2-phosphoethyl)-thiazole + ADP + H+ | cytosol | 2.7.1.50 | M140OLGA_RS05220 | -

Genes: M140OLGA_RS05220, M140OLGA_RS05215, 1137132.3.160_18.peg, 1137132.3.967_21.peg, M140OLGA_RS10550, M140OLGA_RS04785, M140OLGA_RS05210, M140OLGA_RS05225, 1137132.3.162_5.peg